A KEGG organism pathway
Organism: Arsenophonus endosymbiont of Aleurodicus dispersus (Prokaryotes > Bacteria > Enterobacteria > Arsenophonus)
Genes are placed on KEGG's reference pathway by orthology. The organism may not use every step.
Only part of this genome's gene assignments is listed here.

Reactions:
* Propanoyl phosphate <=> Propanoyl-CoA. Propanoyl-CoA + Orthophosphate <=> Propanoyl phosphate + CoA (R00921, EC 2.3.1.8). Catalysed by phosphate acetyltransferase: pta (ARADI_0543).
* Enzyme N6-(dihydrolipoyl)lysine => Enzyme N6-(lipoyl)lysine. Enzyme N6-(dihydrolipoyl)lysine + NAD+ <=> Enzyme N6-(lipoyl)lysine + NADH + H+ (R07618, EC 1.8.1.4). Catalysed by dihydrolipoyl dehydrogenase: lpdA (ARADI_0380).
* Propanoate <=> Propanoyl phosphate. ATP + Propanoate <=> ADP + Propanoyl phosphate (R01353, EC 2.7.2.1). Catalysed by acetate kinase: ackA (ARADI_0542).
* Acetyl-CoA => Malonyl-CoA. ATP + Acetyl-CoA + HCO3- <=> ADP + Orthophosphate + Malonyl-CoA (R00742, EC 6.4.1.2). Catalysed by acetyl-CoA carboxylase, biotin carboxylase subunit: accC (ARADI_0696); acetyl-CoA carboxylase carboxyl transferase subunit alpha: accA (ARADI_0128); acetyl-CoA carboxylase carboxyl transferase subunit beta: accD (ARADI_0337); acetyl-CoA carboxylase biotin carboxyl carrier protein: accB (ARADI_0697).

This pathway is Propanoate metabolism - Arsenophonus endosymbiont of Aleurodicus dispersus.
KEGG pathway aen00640
Class: Metabolism > Carbohydrate metabolism
